Organism: Homo sapiens
Category: Metabolic

## Steps
1. NADH + Dihydroxyacetone phosphate + Hydrogen Ion => NAD + Glycerol 3-phosphate; catalysed by Glycerol-3-phosphate dehydrogenase [NAD(+)], cytoplasmic (GPD1)
2. Anteisopentacosanoyl-CoA + Glycerol 3-phosphate => Coenzyme A + LPA(a-25:0/0:0); catalysed by Glycerol-3-phosphate acyltransferase 1, mitochondrial (GPAM)
3. LPA(a-25:0/0:0) + Isononadecanoyl-CoA => Coenzyme A + PA(a-25:0/i-19:0); catalysed by 1-acyl-sn-glycerol-3-phosphate acyltransferase alpha (AGPAT1)
4. Water + PA(a-25:0/i-19:0) => DG(a-25:0/i-19:0/0:0) + Phosphate; catalysed by Phosphatidate phosphatase LPIN1 (LPIN1)
5. Isononadecanoyl-CoA + DG(a-25:0/i-19:0/0:0) => Coenzyme A + TG(a-25:0/i-19:0/i-19:0); catalysed by Diacylglycerol O-acyltransferase 1 (DGAT1)

## Linked pathways
Glycolysis via Dihydroxyacetone phosphate

## Proteins
Glycerol-3-phosphate acyltransferase 1, mitochondrial (GPAM, Q9HCL2); Glycerol-3-phosphate dehydrogenase [NAD(+)], cytoplasmic (GPD1, P21695); 1-acyl-sn-glycerol-3-phosphate acyltransferase alpha (AGPAT1, Q99943); Diacylglycerol O-acyltransferase 1 (DGAT1, O75907); Phosphatidate phosphatase LPIN1 (LPIN1, Q14693)

## Metabolites
Anteisopentacosanoyl-CoA; Coenzyme A; DG(a-25:0/i-19:0/0:0); Dihydroxyacetone phosphate; Glycerol 3-phosphate; Hydrogen Ion; Isononadecanoyl-CoA; LPA(a-25:0/0:0); NAD; NADH; PA(a-25:0/i-19:0); Phosphate; TG(a-25:0/i-19:0/i-19:0); Water

## Description
A triglyceride (TG, triacylglycerol, TAG, or triacylglyceride) is an ester derived from glycerol and three fatty acids. Triglycerides are the main constituents of body fat in humans and other animals, as well as vegetable fat. They are also present in the blood to enable the bidirectional transference of adipose fat and blood glucose from the liver, and are a major component of human skin oils. (Wikipedia) De novo biosynthesis of triglycerides is also known as the phosphatidic acid pathway, and it is mainly associated with the liver and adipose tissue. All membrane-localized enzymes are coloured dark green in the image. First, dihydroxyacetone phosphate (or glycerone phosphate) from glycolysis is used by the cytosolic enzyme glycerol-3-phosphate dehydrogenase [NAD(+)] to synthesize sn-glycerol 3-phosphate. Second, the mitochondrial outer membrane enzyme glycerol-3-phosphate acyltransferase esterifies an acyl-group to the sn-1 position of sn-glycerol 3-phosphate to form 1-acyl-sn-glycerol 3-phosphate (lysophosphatidic acid or LPA). The next three steps are localized to the endoplasmic reticulum membrane. The enzyme 1-acyl-sn-glycerol-3-phosphate acyltransferase converts LPA into phosphatidic acid (1,2-diacyl-sn-glycerol 3-phosphate) by esterifying an acyl-group to the sn-2 position of the glycerol backbone. Next, magnesium-dependent phosphatidate phosphatase catalyzes the conversion of phosphatidic acid into diacylglycerol. Last, the enzyme diacylglycerol O-acyltransferase synthesizes triacylglycerol from diacylglycerol and a fatty acyl-CoA.

## References
PMID 18238778, PMID 21873652, PMID 16214399, PMID 8944226, PMID 24549054, PMID 7772607, PMID 14702039, PMID 17974005

Pathway: De Novo Triacylglycerol Biosynthesis TG(a-25:0/i-19:0/i-19:0) (SMP0039485, PW040389)